Cardiolipin Biosynthesis CL(a-13:0/i-21:0/i-14:0/i-17:0)[rac] (SMP0529209)

Organism: Mus musculus
Category: Metabolite Pathway / Metabolic

Summary
Cardiolipin (CL) is an important component of the inner mitochondrial membrane where it constitutes about 20% of the total lipid composition. It is essential for the optimal function of numerous enzymes that are involved in mitochondrial energy metabolism (Wikipedia). Cardiolipin biosynthesis occurs mainly in the mitochondria, but there also exists an alternative synthesis route for CDP-diacylglycerol that takes place in the endoplasmic reticulum. This second route may supplement this pathway. All membrane-localized enzymes are coloured dark green in the image. First, dihydroxyacetone phosphate (or glycerone phosphate) from glycolysis is used by the cytosolic enzyme glycerol-3-phosphate dehydrogenase [NAD(+)] to synthesize sn-glycerol 3-phosphate. Second, the mitochondrial outer membrane enzyme glycerol-3-phosphate acyltransferase esterifies an acyl-group to the sn-1 position of sn-glycerol 3-phosphate to form 1-acyl-sn-glycerol 3-phosphate (lysophosphatidic acid or LPA). Third, the enzyme 1-acyl-sn-glycerol-3-phosphate acyltransferase converts LPA into phosphatidic acid (PA or 1,2-diacyl-sn-glycerol 3-phosphate) by esterifying an acyl-group to the sn-2 position of the glycerol backbone. PA is then transferred to the inner mitochondrial membrane to continue cardiolipin synthesis. Fourth, magnesium-dependent phosphatidate cytidylyltransferase catalyzes the conversion of PA into CDP-diacylglycerol. Fifth, CDP-diacylglycerol--glycerol-3-phosphate 3-phosphatidyltransferase synthesizes phosphatidylglycerophosphate (PGP). Sixth, phosphatidylglycerophosphatase and protein-tyrosine phosphatase dephosphorylates PGP to form phosphatidylglycerol (PG). Last, cardiolipin synthase catalyzes the synthesis of cardiolipin by transferring a phosphatidyl group from a second CDP-diacylglycerol to PG. It requires a divalent metal cation cofactor.

Proteins
Glycerol-3-phosphate dehydrogenase [NAD(+)], cytoplasmic (Gpd1, P13707); Glycerol-3-phosphate dehydrogenase [NAD(+)], cytoplasmic (Gpd1, Q5DTS5); 1-Acyl-sn-glycerol-3-phosphate acyltransferase epsilon (Agpat5, Q9D1E8); 1-acyl-sn-glycerol-3-phosphate acyltransferase epsilon (Agpat5, Q8CGN6); Phosphatidate cytidylyltransferase 2 (Cds2, Q99L43); Phosphatidate cytidylyltransferase 2 (Cds2, Q6NSU1); CDP-diacylglycerol--glycerol-3-phosphate 3-phosphatidyltransferase, mitochondrial (Pgs1, Q8BHF7); CDP-diacylglycerol--glycerol-3-phosphate 3-phosphatidyltransferase, mitochondrial (Pgs1, Q8R4R7); Phosphatidylglycerophosphatase and protein-tyrosine phosphatase 1 (Ptpmt1, Q66GT5); Phosphatidylglycerophosphatase and protein-tyrosine phosphatase 1 (Ptpmt1, Q9D622); Glycerol-3-phosphate acyltransferase; Cardiolipin synthase

Genes in the diagram
Gpam, Crls1

Metabolites
Anteisotridecanoyl-CoA; CDP-DG(a-13:0/i-21:0); CDP-DG(i-14:0/i-17:0); Coenzyme A; Cytidine monophosphate; Cytidine triphosphate; Dihydroxyacetone phosphate; Glycerol 3-phosphate; Hydrogen Ion; Isoheneicosanoyl-CoA; LysoPA(a-13:0/0:0); NAD; NADH; PA(a-13:0/i-21:0); PG(16:0/16:0); PGP(a-13:0/i-21:0); Phosphate; Pyrophosphate; Water

Reactions among these elements
1. Dihydroxyacetone phosphate + NADH => Glycerol 3-phosphate + NAD; enzyme: Glycerol-3-phosphate dehydrogenase [NAD(+)], cytoplasmic (Gpd1)
2. Anteisotridecanoyl-CoA + Glycerol 3-phosphate => Coenzyme A + LysoPA(a-13:0/0:0); enzyme: Glycerol-3-phosphate acyltransferase
3. LysoPA(a-13:0/0:0) + Isoheneicosanoyl-CoA => PA(a-13:0/i-21:0) + Coenzyme A; enzyme: 1-Acyl-sn-glycerol-3-phosphate acyltransferase epsilon
4. Cytidine triphosphate + PA(a-13:0/i-21:0) => Pyrophosphate + CDP-DG(a-13:0/i-21:0); enzyme: Phosphatidate cytidylyltransferase 2
5. CDP-DG(a-13:0/i-21:0) + Glycerol 3-phosphate => PGP(a-13:0/i-21:0) + Cytidine monophosphate; enzyme: CDP-diacylglycerol--glycerol-3-phosphate 3-phosphatidyltransferase, mitochondrial

References
PMID 3027100, PMID 3755721, PMID 3015943, PMID 1721057, PMID 16682971, PMID 16141072